NT5074 (franciscozorrilla/melanie_screen_GEMs): Transport, Outer Membrane
Organism: an organism or community that the file does not name
32 reactions and 12 genes.
The model file names no subsystems; reactions are grouped by the subsystem or pathway that their identifiers have in BiGG, VMH, KEGG or MetaCyc, so a group may be only a fragment of its pathway.

reaction | equation | compartment | EC | gene rule | PMID
14GLUCANtexi: 1,4-alpha-D-glucan transport via diffusion (extracellular to periplasm) irreversible | 1,4-alpha-D-glucan [extracellular space] → 1,4-alpha-D-glucan [periplasm] | several | 2.4.1.161 | - | -
2OBUTtex: 2-oxobutanoate transport via diffusion (extracellular to periplasm) | 2-Oxobutanoate [extracellular space] ⇌ 2-Oxobutanoate [periplasm] | several | - | NZ_CP050956_1_3680 | -
3_4DHBZt2: 3,4DHBZt2 | 3,4-Dihydroxybenzoate [extracellular space] ⇌ 3,4-Dihydroxybenzoate [periplasm] | several | - | - | -
3MBtex: 3-methylbutanoic acid transport via diffusion (extracellular to periplasm) | 3-Methylbutanoic acid [extracellular space] ⇌ 3-Methylbutanoic acid [periplasm] | several | - | NZ_CP050956_1_3680 | -
4HBALDtex: 4-hydroxybenzaldehyde transport via diffusion (extracellular to periplasm) | 4-Hydroxybenzaldehyde [extracellular space] ⇌ 4-Hydroxybenzaldehyde [periplasm] | several | - | NZ_CP050956_1_3680 | -
4HBZtex: 4-Hydroxybenzoate transport (extracellular) | 4-Hydroxybenzoate [extracellular space] ⇌ 4-Hydroxybenzoate [periplasm] | several | - | NZ_CP050956_1_3680 | -
ADNtex: Adenosine transport via diffusion (extracellular to periplasm) | Adenosine [extracellular space] ⇌ Adenosine [periplasm] | several | - | - | -
ASO4tex: Arsenate transporter (extracellular to periplasm) | Arsenate [extracellular space] ⇌ Arsenate [periplasm] | several | - | NZ_CP050956_1_3680 | -
BTOHtex: Butanol transport via diffusion (extracellular to periplasm) | Butanol [extracellular space] ⇌ Butanol [periplasm] | several | - | NZ_CP050956_1_3680 | -
BZtex: Benzoate transport via diffusion (extracellular to periplasm) | Benzoate [extracellular space] ⇌ Benzoate [periplasm] | several | - | NZ_CP050956_1_3680 | -
CMtpp: Chloramphenicol transport via TolC system | Chloramphenicol [periplasm] + H+ [periplasm] → H+ [cytosol] + Chloramphenicol [extracellular space] | several | - | (NZ_CP050956_1_3224 and NZ_CP050956_1_3994) or (NZ_CP050956_1_3224 and NZ_CP050956_1_3995) or (NZ_CP050956_1_2103 and NZ_CP050956_1_3994 and NZ_CP050956_1_3995) or (NZ_CP050956_1_2947 and NZ_CP050956_1_3224 and NZ_CP050956_1_3995) or (NZ_CP050956_1_3224 and NZ_CP050956_1_3994 and NZ_CP050956_1_3995) | -
CRO4tex: Cromate transport via diffusion (extracellular to periplasm) | Chromate [extracellular space] ⇌ Chromate [periplasm] | several | - | NZ_CP050956_1_3680 | -
DOXRBCNtpp: Doxorubicin transport via TolC system | Doxorubicin [periplasm] + H+ [periplasm] → H+ [cytosol] + Doxorubicin [extracellular space] | several | - | (NZ_CP050956_1_3224 and NZ_CP050956_1_3994) or (NZ_CP050956_1_3224 and NZ_CP050956_1_3995) or (NZ_CP050956_1_2103 and NZ_CP050956_1_3994 and NZ_CP050956_1_3995) or (NZ_CP050956_1_2947 and NZ_CP050956_1_3224 and NZ_CP050956_1_3995) or (NZ_CP050956_1_3224 and NZ_CP050956_1_3994 and NZ_CP050956_1_3995) | -
FE3DCITtonex: Ferric-dicitrate transport via ton system (extracellular) | Fe(III)dicitrate [extracellular space] + H+ [periplasm] → H+ [cytosol] + Fe(III)dicitrate [periplasm] | several | - | NZ_CP050956_1_1914 | -
FEENTERtonex: Fe-enterobactin transport via ton system (extracellular) | Fe-enterobactin [extracellular space] + H+ [periplasm] → H+ [cytosol] + Fe-enterobactin [periplasm] | several | - | NZ_CP050956_1_2196 or NZ_CP050956_1_3149 | -
FUSAtpp: Fusidic acid transport via TolC system | Fusidic acid [periplasm] + H+ [periplasm] → H+ [cytosol] + Fusidic acid [extracellular space] | several | - | (NZ_CP050956_1_3224 and NZ_CP050956_1_3994) or (NZ_CP050956_1_3224 and NZ_CP050956_1_3995) or (NZ_CP050956_1_2103 and NZ_CP050956_1_3994 and NZ_CP050956_1_3995) or (NZ_CP050956_1_2947 and NZ_CP050956_1_3224 and NZ_CP050956_1_3995) or (NZ_CP050956_1_3224 and NZ_CP050956_1_3994 and NZ_CP050956_1_3995) | -
GUAtex: Guanine transport via diffusion (extracellular to periplasm) | Guanine [extracellular space] ⇌ Guanine [periplasm] | several | - | NZ_CP050956_1_3680 | -
HPAtex: 4-hydroxyphenylacetate transport via diffusion (extracellular to periplasm) | 4-Hydroxyphenylacetate [extracellular space] ⇌ 4-Hydroxyphenylacetate [periplasm] | several | - | NZ_CP050956_1_945 | -
IBTtex: Isobutyrate transport via diffusion (extracellular to periplasm) | Isobutyrate [extracellular space] ⇌ Isobutyrate [periplasm] | several | - | NZ_CP050956_1_3680 | -
LCYSTtex: L-cysteate transport via ABC system  (extracellular to periplasm) | L-Cysteate [extracellular space] ⇌ L-Cysteate [periplasm] | several | - | NZ_CP050956_1_3680 | -
MINCYCtpp: Minocycline transport via TolC system | H+ [periplasm] + Minocycline [periplasm] → H+ [cytosol] + Minocycline [extracellular space] | several | - | (NZ_CP050956_1_3224 and NZ_CP050956_1_3994) or (NZ_CP050956_1_3224 and NZ_CP050956_1_3995) or (NZ_CP050956_1_2103 and NZ_CP050956_1_3994 and NZ_CP050956_1_3995) or (NZ_CP050956_1_2947 and NZ_CP050956_1_3224 and NZ_CP050956_1_3995) or (NZ_CP050956_1_3224 and NZ_CP050956_1_3994 and NZ_CP050956_1_3995) | -
N2tex: Nitrogen exchange, diffusion (extra-organism to periplasm) | Nitrogen [extracellular space] ⇌ Nitrogen [periplasm] | several | - | NZ_CP050956_1_3680 | -
OXFOtex: Oxalate:Formate antiporter (extracellular to periplasm) | Oxalate [extracellular space] ⇌ Oxalate [periplasm] | several | - | NZ_CP050956_1_3680 | -
PHEMEtiex: Protoheme transport irreversible out via diffusion (periplasm to extracellular) | Protoheme [periplasm] → Protoheme [extracellular space] | several | - | - | -
PPOHtex: Propanol transport via diffusion (extracellular to periplasm) | 1-Propanol [extracellular space] ⇌ 1-Propanol [periplasm] | several | - | NZ_CP050956_1_3680 | -
SALCHS4FEtonex: Salmochelin S4 Fe III transport via ton system extracellular | H+ [periplasm] + Salmochelin-S4-Fe-III [extracellular space] → H+ [cytosol] + Salmochelin-S4-Fe-III [periplasm] | several | - | NZ_CP050956_1_1917 or NZ_CP050956_1_2196 or NZ_CP050956_1_3007 or NZ_CP050956_1_3149 | -
TOLtex: Toluene  outer membrane porin transport | Toluene [extracellular space] ⇌ Toluene [periplasm] | several | - | NZ_CP050956_1_3680 | -
TTRCYCtpp: Tetracycline transport via TolC system | H+ [periplasm] + Tetracycline [periplasm] → H+ [cytosol] + Tetracycline [extracellular space] | several | - | (NZ_CP050956_1_3224 and NZ_CP050956_1_3994) or (NZ_CP050956_1_3224 and NZ_CP050956_1_3995) or (NZ_CP050956_1_2103 and NZ_CP050956_1_3994 and NZ_CP050956_1_3995) or (NZ_CP050956_1_2947 and NZ_CP050956_1_3224 and NZ_CP050956_1_3995) or (NZ_CP050956_1_3224 and NZ_CP050956_1_3994 and NZ_CP050956_1_3995) | -
NOVBCNtex: Novobiocin transport via diffusion (extracellular to periplasm) | Novobiocin [extracellular space] ⇌ Novobiocin [periplasm] | several | - | none (spontaneous) | -
NOVBCNtpp: Novobiocin transport via TolC system | H+ [periplasm] + Novobiocin [periplasm] → H+ [cytosol] + Novobiocin [extracellular space] | several | - | (NZ_CP050956_1_3224 and NZ_CP050956_1_3994) or (NZ_CP050956_1_3224 and NZ_CP050956_1_3995) or (NZ_CP050956_1_2103 and NZ_CP050956_1_3994 and NZ_CP050956_1_3995) or (NZ_CP050956_1_2947 and NZ_CP050956_1_3224 and NZ_CP050956_1_3995) or (NZ_CP050956_1_3224 and NZ_CP050956_1_3994 and NZ_CP050956_1_3995) | -
RFAMPtex: Rifampin transport via diffusion (extracellular to periplasm) | Rifampin [extracellular space] ⇌ Rifampin [periplasm] | several | - | none (spontaneous) | -
RFAMPtpp: Rifampin transport via TolC system | H+ [periplasm] + Rifampin [periplasm] → H+ [cytosol] + Rifampin [extracellular space] | several | - | (NZ_CP050956_1_3224 and NZ_CP050956_1_3994) or (NZ_CP050956_1_3224 and NZ_CP050956_1_3995) or (NZ_CP050956_1_2103 and NZ_CP050956_1_3994 and NZ_CP050956_1_3995) or (NZ_CP050956_1_2947 and NZ_CP050956_1_3224 and NZ_CP050956_1_3995) or (NZ_CP050956_1_3224 and NZ_CP050956_1_3994 and NZ_CP050956_1_3995) | -

Genes: NZ_CP050956_1_3680, NZ_CP050956_1_3224, NZ_CP050956_1_3994, NZ_CP050956_1_3995, NZ_CP050956_1_2103, NZ_CP050956_1_2947, NZ_CP050956_1_1914, NZ_CP050956_1_2196, NZ_CP050956_1_3149, NZ_CP050956_1_945, NZ_CP050956_1_1917, NZ_CP050956_1_3007